A KEGG organism pathway
Organism: Dysgonomonas sp. HDW5B (Prokaryotes > Bacteria > Bacteroidota > Dysgonomonas)
Genes are placed on KEGG's reference pathway by orthology. The organism may not use every step.
Only part of this genome's gene assignments is listed here.

Reaction sequence 1:
Step 1: GTP => 2,5-Diamino-6-(5-phospho-D-ribosylamino)pyrimidin-4(3H)-one. GTP + 4 H2O <=> Formate + 2,5-Diamino-6-(5-phospho-D-ribosylamino)pyrimidin-4(3H)-one + 2 Orthophosphate (R00425, EC 3.5.4.25). Catalysed by 3,4-dihydroxy 2-butanone 4-phosphate synthase / GTP cyclohydrolase II: G7051_16825.
Step 2: 2,5-Diamino-6-(5-phospho-D-ribosylamino)pyrimidin-4(3H)-one => 5-Amino-6-(5'-phosphoribosylamino)uracil. 2,5-Diamino-6-(5-phospho-D-ribosylamino)pyrimidin-4(3H)-one + H2O <=> 5-Amino-6-(5'-phosphoribosylamino)uracil + Ammonia (R03459, EC 3.5.4.26). Catalysed by diaminohydroxyphosphoribosylaminopyrimidine deaminase / 5-amino-6-(5-phosphoribosylamino)uracil reductase: ribD (G7051_06815).
Step 3: 5-Amino-6-(5'-phosphoribosylamino)uracil => 5-Amino-6-(5'-phospho-D-ribitylamino)uracil. 5-Amino-6-(5'-phospho-D-ribitylamino)uracil + NADP+ <=> 5-Amino-6-(5'-phosphoribosylamino)uracil + NADPH + H+ (R03458, EC 1.1.1.193). Catalysed by diaminohydroxyphosphoribosylaminopyrimidine deaminase / 5-amino-6-(5-phosphoribosylamino)uracil reductase: ribD.
Step 4: 5-Amino-6-(5'-phospho-D-ribitylamino)uracil => 5-Amino-6-(1-D-ribitylamino)uracil. 5-Amino-6-(5'-phospho-D-ribitylamino)uracil + H2O <=> 5-Amino-6-(1-D-ribitylamino)uracil + Orthophosphate (R07280, EC 3.1.3.104). Catalysed by FMN hydrolase / 5-amino-6-(5-phospho-D-ribitylamino)uracil phosphatase: G7051_02900.
Step 5: New starting compound: D-Ribulose 5-phosphate => L-3,4-Dihydroxybutan-2-one 4-phosphate. D-Ribulose 5-phosphate <=> L-3,4-Dihydroxybutan-2-one 4-phosphate + Formate (R07281, EC 4.1.99.12). Catalysed by 3,4-dihydroxy 2-butanone 4-phosphate synthase / GTP cyclohydrolase II: G7051_16825.
Step 6: 5-Amino-6-(1-D-ribitylamino)uracil + L-3,4-Dihydroxybutan-2-one 4-phosphate => 6,7-Dimethyl-8-(D-ribityl)lumazine. 5-Amino-6-(1-D-ribitylamino)uracil + L-3,4-Dihydroxybutan-2-one 4-phosphate <=> 6,7-Dimethyl-8-(D-ribityl)lumazine + 2 H2O + Orthophosphate (R04457, EC 2.5.1.78). Catalysed by 6,7-dimethyl-8-ribityllumazine synthase: G7051_12565.
Step 7: 6,7-Dimethyl-8-(D-ribityl)lumazine => Riboflavin. 2 6,7-Dimethyl-8-(D-ribityl)lumazine <=> Riboflavin + 5-Amino-6-(1-D-ribitylamino)uracil (R00066, EC 2.5.1.9). Catalysed by riboflavin synthase: G7051_09345.
Step 8: Riboflavin => FMN. ATP + Riboflavin <=> ADP + FMN (R00549, EC 2.7.1.26). Catalysed by riboflavin kinase / FMN adenylyltransferase: G7051_09165.
Step 9: FMN => FAD. ATP + FMN <=> Diphosphate + FAD (R00161, EC 2.7.7.2). Catalysed by riboflavin kinase / FMN adenylyltransferase: G7051_09165.

Further reactions:
* FMN => Riboflavin. FMN + H2O <=> Riboflavin + Orthophosphate (R00548, EC 3.1.3.102). Catalysed by FMN hydrolase / 5-amino-6-(5-phospho-D-ribitylamino)uracil phosphatase: G7051_02900.
* Prenol => Dimethylallyl phosphate. Prenol + ATP <=> Dimethylallyl phosphate + ADP (R12897, EC 2.7.1.-). Catalysed by hydroxyethylthiazole kinase: thiM (G7051_04865).

Name of this pathway: Riboflavin metabolism - Dysgonomonas sp. HDW5B
KEGG pathway dyh00740
Class: Metabolism > Metabolism of cofactors and vitamins

Modules complete in this genome:
* Riboflavin biosynthesis, plants and bacteria, GTP => riboflavin/FMN/FAD (M00125)
